AAA027M14Balanced (celawson87/reverseEcology), a genome-scale metabolic model of an organism or community that the file does not name: subsystems with one or two reactions

Threonine degradation|Glycine Biosynthesis
1. L-Threonine acetaldehyde-lyase, EC 4.1.2.5
   L-Threonine <-> Acetaldehyde + Glycine  (cytoplasm)
   Genes: kb|g.236162.CDS.812

Peptidoglycan Biosynthesis|UDP-N-acetylmuramate from Fructose-6-phosphate Biosynthesis|Sialic Acid Metabolism
1. Acetyl-CoA:D-glucosamine-1-phosphate N-acetyltransferase, EC 2.3.1.157, 2.3.1.4
   D-Glucosamine1-phosphate + Acetyl-CoA -> H+ + N-Acetyl-D-glucosamine1-phosphate + CoA  (cytoplasm)
   Genes: kb|g.236162.CDS.406 and kb|g.236162.CDS.406

Sulfate assimilation|Methionine Biosynthesis
1. O-Acetyl-L-homoserine acetate-lyase (adding methanethiol), EC 2.5.1.49
   O-Acetyl-L-homoserine + H2S2O3 + trdrd -> trdox + Homocysteine + Sulfite + Acetate  (cytoplasm)
   Genes: kb|g.236162.CDS.86 or kb|g.236162.CDS.331
2. O-Acetyl-L-homoserine acetate-lyase (adding methanethiol), EC 2.5.1.49, 4.2.99.8, 4.2.99.10
   O-Acetyl-L-homoserine + H2S -> H+ + Homocysteine + Acetate  (cytoplasm)
   Genes: kb|g.236162.CDS.86 or kb|g.236162.CDS.331

Dehydrogenase complexes|Protein degradation
1. aminopeptidase
   H+ + H2O + met-L-ala-L <-> L-Methionine + L-Alanine  (cytoplasm)
   Genes: kb|g.236162.CDS.204

Fructooligosaccharides(FOS) and Raffinose Utilization|Sucrose utilization|Sucrose-specific PTS|Sucrose Metabolism
1. Raffinose fructohydrolase, EC 3.2.1.26
   H2O + Melitose -> Melibiose + D-Fructose  (cytoplasm)
   Genes: kb|g.236162.CDS.529
2. Sucrose 6-phosphate fructohydrolase, EC 3.2.1.26
   H2O + 6-Phosphosucrose <-> D-Fructose + D-glucose-6-phosphate  (cytoplasm)
   Genes: kb|g.236162.CDS.529

Lactose and Galactose Uptake and Utilization|Galactosylceramide and Sulfatide metabolism
1. Lactose galactohydrolase, EC 3.2.1.108, 3.2.1.23
   H2O + LACT <-> D-Glucose + Galactose  (cytoplasm)
   Genes: kb|g.236162.CDS.785

Phosphate metabolism|NAD and NADP cofactor biosynthesis global
1. NAD(P) transhydrogenase, EC 1.6.1.1
   NADH [cytoplasm] + NADP [cytoplasm] + 2 H+ [extracellular] <-> 2 H+ [cytoplasm] + NAD [cytoplasm] + NADPH [cytoplasm]
   Genes: kb|g.236162.CDS.352 and (kb|g.236162.CDS.353 or kb|g.236162.CDS.354)
2. NADPH:NAD+ oxidoreductase (B-specific), EC 1.6.1.1, 1.6.1.2
   NAD + NADPH <-> NADH + NADP  (cytoplasm)
   Genes: (kb|g.236162.CDS.353 or kb|g.236162.CDS.354) or kb|g.236162.CDS.352

Glyoxylate bypass
1. (S)-malate:NAD+ oxidoreductase, EC 1.1.1.37
   NAD + L-Malate <-> H+ + NADH + Oxaloacetate  (cytoplasm)
   Genes: kb|g.236162.CDS.172

Menaquinone and Phylloquinone Biosynthesis|Siderophore enterobactin biosynthesis and ferric enterbactin transport
1. Chorismate hydroxymutase, EC 5.4.4.2, 5.4.99.6
   Chorismate <-> Isochorismate  (cytoplasm)
   Genes: kb|g.236162.CDS.127

Proline, 4-hydroxyproline uptake and utilization|Arginine and Ornithine Degradation
1. L-1-Pyrroline-5-carboxylate:NAD+ oxidoreductase, EC 1.5.1.12
   NAD + 2 H2O + 1-Pyrroline-5-carboxylate <-> H+ + NADH + L-Glutamate  (cytoplasm)
   Genes: kb|g.236162.CDS.2
2. L-Glutamate 5-semialdehyde:NAD+ oxidoreductase, EC 1.5.1.12
   NAD + H2O + L-Glutamate5-semialdehyde -> 2 H+ + NADH + L-Glutamate  (cytoplasm)
   Genes: kb|g.236162.CDS.2

Colanic acid biosynthesis
1. GDP-L-fucose:NADP+ 4-oxidoreductase (3,5-epimerizing), EC 1.1.1.271
   NADP + GDP-L-fucose <-> H+ + NADPH + GDP-4-dehydro-D-rhamnose  (cytoplasm)
   Genes: kb|g.236162.CDS.41

Dehydrogenase complexes|Glycolysis and Gluconeogenesis, including Archaeal enzymes|Glycolysis and Gluconeogenesis|Entner-Doudoroff Pathway|Serine-glyoxylate cycle
1. 2-Phospho-D-glycerate hydro-lyase, EC 4.2.1.11
   2-Phospho-D-glycerate <-> H2O + Phosphoenolpyruvate  (cytoplasm)
   Genes: kb|g.236162.CDS.415 or kb|g.236162.CDS.158

Proline Synthesis|A Hypothetical Protein Related to Proline Metabolism|Proline, 4-hydroxyproline uptake and utilization
1. L-Proline:NAD+ 5-oxidoreductase, EC 1.5.1.2
   NAD + L-Proline <-> H+ + NADH + 1-Pyrroline-5-carboxylate  (cytoplasm)
   Genes: kb|g.236162.CDS.108
2. L-Proline:NADP+ 5-oxidoreductase, EC 1.5.1.2
   NADP + L-Proline <-> H+ + NADPH + 1-Pyrroline-5-carboxylate  (cytoplasm)
   Genes: kb|g.236162.CDS.108

Glycine and Serine Utilization|Serine Biosynthesis|Pyridoxin (Vitamin B6) Biosynthesis
1. 3-Phospho-D-glycerate:NAD+ 2-oxidoreductase, EC 1.1.1.95
   NAD + 3-Phosphoglycerate <-> H+ + NADH + 3-Phosphonooxypyruvate  (cytoplasm)
   Genes: kb|g.236162.CDS.659

High affinity phosphate transporter and control of PHO regulon|P uptake (cyanobacteria)|Phosphate metabolism
1. Orthophosphate-ABC transport, EC 3.6.3.27, 3.A.1.7.-, 7.3.2.1
   H2O [cytoplasm] + ATP [cytoplasm] + Phosphate [extracellular] <-> H+ [cytoplasm] + 2 Phosphate [cytoplasm] + ADP [cytoplasm]
   Genes: kb|g.236162.CDS.275 and kb|g.236162.CDS.273 and kb|g.236162.CDS.274 and kb|g.236162.CDS.276

Peptidoglycan Biosynthesis|Type IV pilus|Peptidoglycan Biosynthesis 2
1. Peptidoglycan subunit synthesis
   Peptidoglycan polymer (n-1 subunits) + Undecaprenyl-diphospho-N-acetylmuramoyl--N-acetylglucosamine-L-ala-D-glu-meso-2-6-diaminopimeloyl-D-ala-D-ala <-> Bactoprenyl diphosphate + Peptidoglycan polymer (n subunits)  (cytoplasm)
   Genes: kb|g.236162.CDS.558

YgfZ|De Novo Purine Biosynthesis
1. 2-(Formamido)-N1-(5-phosphoribosyl)acetamidine cyclo-ligase, EC 6.3.3.1
   ATP + 5'-Phosphoribosylformylglycinamidine <-> H+ + Phosphate + ADP + AIR  (cytoplasm)
   Genes: kb|g.236162.CDS.62
2. 5-Phosphoribosylamine:pyrophosphate phosphoribosyltransferase, EC 2.4.2.14
   L-Glutamate + PPi + 5-Phosphoribosylamine -> H2O + PRPP + L-Glutamine  (cytoplasm)
   Genes: kb|g.236162.CDS.61

Cysteine Biosynthesis
1. O3-Acetyl-L-serine acetate-lyase (adding hydrogen sulfide), EC 2.5.1.47, 2.5.1.65, 4.2.99.8
   H2S + O-Acetyl-L-serine -> H+ + Acetate + L-Cysteine  (cytoplasm)
   Genes: kb|g.236162.CDS.342

Inorganic Sulfur Assimilation|Cysteine Biosynthesis
1. Sulfate-ABC transport, EC 3.6.3.25
   H2O [cytoplasm] + ATP [cytoplasm] + Sulfate [extracellular] -> H+ [cytoplasm] + Phosphate [cytoplasm] + ADP [cytoplasm] + Sulfate [cytoplasm]
   Genes: kb|g.236162.CDS.13

Calvin-Benson cycle|Pentose phosphate pathway
1. Sedoheptulose-7-phosphate:D-glyceraldehyde-3-phosphate, EC 2.2.1.1
   Sedoheptulose7-phosphate + Glyceraldehyde3-phosphate <-> D-Xylulose5-phosphate + ribose-5-phosphate  (cytoplasm)
   Genes: kb|g.236162.CDS.301 or kb|g.236162.CDS.300
2. D-Fructose 6-phosphate:D-glyceraldehyde-3-phosphate glycolaldehyde, EC 2.2.1.1
   Glyceraldehyde3-phosphate + D-fructose-6-phosphate <-> D-Xylulose5-phosphate + D-Erythrose4-phosphate  (cytoplasm)
   Genes: kb|g.236162.CDS.301 or kb|g.236162.CDS.300

Peptidoglycan Biosynthesis|Poly-gamma-glutamate biosynthesis|Peptidoglycan Biosynthesis 2|Glutamine, Glutamate, Aspartate and Asparagine Biosynthesis
1. L-Glutamate racemase, EC 5.1.1.3
   L-Glutamate <-> D-Glutamate  (cytoplasm)
   Genes: kb|g.236162.CDS.341

Purine conversions|Menaquinone Biosynthesis via Futalosine
1. Deoxyadenosine aminohydrolase, EC 3.5.4.4
   H+ + H2O + Deoxyadenosine -> NH3 + Deoxyinosine  (cytoplasm)
   Genes: kb|g.236162.CDS.184
2. Adenosine aminohydrolase, EC 3.5.4.4
   H+ + H2O + Adenosine -> NH3 + Inosine  (cytoplasm)
   Genes: kb|g.236162.CDS.184

De Novo Pyrimidine Synthesis
1. Carbamoyl-phosphate:L-aspartate carbamoyltransferase, EC 2.1.3.2
   L-Aspartate + Carbamoylphosphate -> 2 H+ + Phosphate + N-Carbamoyl-L-aspartate  (cytoplasm)
   Genes: kb|g.236162.CDS.602
2. Orotidine-5'-phosphate carboxy-lyase, EC 4.1.1.23
   H+ + Orotidylic acid -> CO2 + UMP  (cytoplasm)
   Genes: kb|g.236162.CDS.608

YgfZ|Histidine Biosynthesis|Zinc regulated enzymes
1. Phosphoribosyl-ATP pyrophosphohydrolase, EC 3.6.1.31
   H2O + Phosphoribosyl-ATP -> PPi + Phosphoribosyl-AMP  (cytoplasm)
   Genes: kb|g.236162.CDS.618 and unknown gene
2. 1-(5-phospho-D-ribosyl)-AMP 1,6-hydrolase, EC 3.5.4.19
   H2O + Phosphoribosyl-AMP <-> phosphoribosylformiminoaicar-phosphate  (cytoplasm)
   Genes: kb|g.236162.CDS.618 and unknown gene

Alanine biosynthesis|YgfZ|tRNA modification Bacteria|mcm5s2U biosynthesis in tRNA|Flavohaemoglobin|mnm5U34 biosynthesis bacteria|Fe-cluster assembly|tRNA modification yeast cytoplasmic|tRNA modification Archaea
1. thiazole phosphate synthesis
   ATP + L-Cysteine + 1-deoxy-D-xylulose5-phosphate + L-Tyrosine -> H2O + L-Alanine + PPi + CO2 + 4-Hydroxy-benzylalcohol + AMP + 4-Methyl-5--2-phosphoethyl-thiazole  (cytoplasm)
   Genes: kb|g.236162.CDS.217 and unknown genes

Histidine Biosynthesis|Tryptophan synthesis
1. N-(5'-Phospho-D-ribosylformimino)-5-amino-1-, EC 5.3.1.16
   phosphoribosylformiminoaicar-phosphate <-> phosphoribulosylformimino-AICAR-phosphate  (cytoplasm)
   Genes: kb|g.236162.CDS.458

Folate Biosynthesis|Folate Biosynthesis (Phoenix Copy)|pyrimidine conversions
1. ATP:deoxyuridine 5'-phosphotransferase, EC 2.7.1.21
   ATP + Deoxyuridine <-> ADP + dUMP  (cytoplasm)
   Genes: kb|g.236162.CDS.627
2. ATP:thymidine 5'-phosphotransferase, EC 2.7.1.21
   ATP + Thymidine <-> ADP + dTMP  (cytoplasm)
   Genes: kb|g.236162.CDS.627

Inorganic Sulfur Assimilation|Sulfate assimilation
1. ATP:sulfate adenylyltransferase, EC 2.7.7.4
   H+ + ATP + Sulfate <-> PPi + APS  (cytoplasm)
   Genes: kb|g.236162.CDS.11

YgfZ|NAD and NADP cofactor biosynthesis global|NAD regulation
1. L-Aspartic acid:oxygen oxidoreductase (deaminating), EC 1.4.3.2, 1.4.3.16
   H2O + O2 + L-Aspartate -> Oxaloacetate + NH3 + H2O2  (cytoplasm)
   Genes: kb|g.236162.CDS.98
2. L-aspartate oxidase, EC 1.4.3.16
   O2 + L-Aspartate -> H+ + H2O2 + Iminoaspartate  (cytoplasm)
   Genes: kb|g.236162.CDS.98

Glycolysis and Gluconeogenesis, including Archaeal enzymes|Hexitol degradation|N-Acetyl-Galactosamine and Galactosamine Utilization|Glycolysis and Gluconeogenesis|D-Tagatose and Galactitol Utilization
1. ATP:D-fructose-6-phosphate 1-phosphotransferase, EC 2.7.1.11
   ATP + D-fructose-6-phosphate <-> ADP + D-fructose-1,6-bisphosphate  (cytoplasm)
   Genes: kb|g.236162.CDS.809
2. ATP:Sedoheptulose 7-phosphate 1-phosphotransferase, EC 2.7.1.11
   ATP + Sedoheptulose7-phosphate <-> ADP + Sedoheptulose 1,7-bisphosphate  (cytoplasm)
   Genes: kb|g.236162.CDS.809

YgfZ|Methionine Biosynthesis|5-FCL-like protein|Acetyl-CoA pathway of CO2 fixation|One-carbon metabolism by tetrahydropterines|Serine-glyoxylate cycle
1. 5-methyltetrahydrofolate:NADP+ oxidoreductase, EC 1.5.1.20, 1.7.99.5
   NADP + 5-Methyltetrahydrofolate <-> H+ + NADPH + 5-10-Methylenetetrahydrofolate  (cytoplasm)
   Genes: kb|g.236162.CDS.490
2. 5-methyltetrahydrofolate:NAD+ oxidoreductase, EC 1.5.1.20
   NAD + 5-Methyltetrahydrofolate <-> H+ + NADH + 5-10-Methylenetetrahydrofolate  (cytoplasm)
   Genes: kb|g.236162.CDS.490

Branched-Chain Amino Acid Biosynthesis
1. 2,3-Dihydroxy-3-methylbutanoate hydro-lyase, EC 4.2.1.9
   2,3-Dihydroxy-isovalerate -> H2O + 3-Methyl-2-oxobutanoate  (cytoplasm)
   Genes: kb|g.236162.CDS.663 or kb|g.236162.CDS.157
2. (R)-2,3-Dihydroxy-3-methylpentanoate hydro-lyase, EC 4.2.1.9
   2,3-Dihydroxy-3-methylvalerate -> H2O + 3MOP  (cytoplasm)
   Genes: kb|g.236162.CDS.663 or kb|g.236162.CDS.157

Threonine and Homoserine Biosynthesis
1. O-Phospho-L-homoserine phospho-lyase (adding water), EC 4.2.3.1, 4.2.99.2
   H2O + O-Phospho-L-homoserine -> L-Threonine + H+ + Phosphate  (cytoplasm)
   Genes: kb|g.236162.CDS.326
2. O-Phospho-4-hydroxy-L-threonine phospho-lyase (adding water), EC 4.2.3.1
   H2O + 4-(Phosphonooxy)-threonine -> H+ + Phosphate + 4-Hydroxy-L-threonine  (cytoplasm)
   Genes: kb|g.236162.CDS.326

dTDP-rhamnose synthesis|Rhamnose containing glycans|linker unit-arabinogalactan synthesis
1. dTDPglucose 4,6-hydro-lyase, EC 4.2.1.46
   dTDPglucose -> H2O + dTDP-4-oxo-6-deoxy-D-glucose  (cytoplasm)
   Genes: kb|g.236162.CDS.728 or kb|g.236162.CDS.714 or kb|g.236162.CDS.694 or kb|g.236162.CDS.712 or kb|g.236162.CDS.515

Proline, 4-hydroxyproline uptake and utilization|Respiratory dehydrogenases 1
1. Proline dehydrogenase, EC 1.5.99.8
   L-Proline + FAD <-> 1-Pyrroline-5-carboxylate + FADH2  (cytoplasm)
   Genes: kb|g.236162.CDS.2
2. trans-4-Hydroxy-L-proline:NAD+ oxidoreductase, EC 1.5.1.12, 1.5.99.8, 1.5.-.-
   FAD + trans-4-Hydroxy-L-proline <-> FADH2 + 3-Hydroxy-L-1-pyrroline-5-carboxylate  (cytoplasm)
   Genes: kb|g.236162.CDS.2

Methylglyoxal Metabolism|Glutathione-regulated potassium-efflux system and associated functions|Cobalt-zinc-cadmium resistance|Glutathione: Non-redox reactions
1. S-(2-Hydroxyacyl)glutathione hydrolase, EC 3.1.2.6
   H2O + (R)-S-Lactoylglutathione -> H+ + GSH + D-Lactate  (cytoplasm)
   Genes: kb|g.236162.CDS.585

Peptidoglycan Biosynthesis|UDP-N-acetylmuramate from Fructose-6-phosphate Biosynthesis|Peptidoglycan Biosynthesis 2
1. UTP:N-acetyl-alpha-D-glucosamine-1-phosphate uridylyltransferase, EC 2.7.7.23
   N-Acetyl-D-glucosamine1-phosphate + UTP <-> PPi + UDP-N-acetylglucosamine  (cytoplasm)
   Genes: kb|g.236162.CDS.406 and kb|g.236162.CDS.406
2. Phosphoenolpyruvate:UDP-N-acetyl-D-glucosamine, EC 2.5.1.7
   Phosphoenolpyruvate + UDP-N-acetylglucosamine <-> H+ + Phosphate + UDP-N-acetylglucosamine enolpyruvate  (cytoplasm)
   Genes: kb|g.236162.CDS.284

Alanine biosynthesis|Pyruvate Alanine Serine Interconversions
1. L-Alanine racemase, EC 5.1.1.1
   L-Alanine <-> D-Alanine  (cytoplasm)
   Genes: kb|g.236162.CDS.799

Tryptophan synthesis
1. 1-(2-Carboxyphenylamino)-1-deoxy-D-ribulose-5-phosphate, EC 4.1.1.48
   H+ + 1-(2-carboxyphenylamino)-1-deoxyribulose 5-phosphate -> H2O + CO2 + Indoleglycerol phosphate  (cytoplasm)
   Genes: kb|g.236162.CDS.453

Teichoic and lipoteichoic acids biosynthesis
1. Undecaprenyl-diphosphate phosphohydrolase, EC 3.6.1.27
   H2O + Bactoprenyl diphosphate -> H+ + Phosphate + Undecaprenylphosphate  (cytoplasm)
   Genes: kb|g.236162.CDS.822

Protein Acetylation and Deacetylation in Bacteria|Methylcitrate cycle|Propionate-CoA to Succinate Module
1. Propanoate:CoA ligase (ADP-forming), EC 6.2.1.13
   CoA + ATP + Propionate <-> Phosphate + ADP + Propionyl-CoA  (cytoplasm)
   Genes: unknown gene and kb|g.236162.CDS.51

Stringent Response, (p)ppGpp metabolism
1. ATP:GTP 3'-pyrophosphotransferase, EC 2.7.6.5
   ATP + GTP <-> AMP + Guanosine 5'-triphosphate,3'-diphosphate  (cytoplasm)
   Genes: kb|g.236162.CDS.583

Arginine Biosynthesis extended|Arginine Biosynthesis
1. L-Citrulline:L-aspartate ligase (AMP-forming), EC 6.3.4.5
   ATP + L-Aspartate + Citrulline <-> PPi + AMP + L-Argininosuccinate  (cytoplasm)
   Genes: kb|g.236162.CDS.252
2. Acetyl-CoA:L-glutamate N-acetyltransferase, EC 2.3.1.1
   Acetyl-CoA + L-Glutamate -> H+ + CoA + N-Acetyl-L-glutamate  (cytoplasm)
   Genes: kb|g.236162.CDS.102

Calvin-Benson cycle|2-phosphoglycolate salvage|Pentose phosphate pathway
1. D-Ribulose-5-phosphate 3-epimerase, EC 5.1.3.1
   D-Ribulose5-phosphate <-> D-Xylulose5-phosphate  (cytoplasm)
   Genes: kb|g.236162.CDS.617

Common Pathway For Synthesis of Aromatic Compounds (DAHP synthase to chorismate)|Chorismate Synthesis|Quinate degradation
1. 3-Dehydroquinate hydro-lyase, EC 4.2.1.10
   5-Dehydroquinate -> H2O + 3-Dehydroshikimate  (cytoplasm)
   Genes: kb|g.236162.CDS.597

Folate Biosynthesis|Folate Biosynthesis (Phoenix Copy)|YgfZ
1. 2-Amino-4-hydroxy-6-hydroxymethyl-7,8-dihydropteridine:4-, EC 2.5.1.15
   6-hydroxymethyl dihydropterin + ABEE <-> H2O + Dihydropteroate  (cytoplasm)
   Genes: kb|g.236162.CDS.94
2. 2-Amino-4-hydroxy-6-hydroxymethyl-7,8-dihydropteridine-, EC 2.5.1.15
   ABEE + 2-Amino-4-hydroxy-6-hydroxymethyl-7-8-dihydropteridinediphosphate -> PPi + Dihydropteroate  (cytoplasm)
   Genes: kb|g.236162.CDS.94

Branched-Chain Amino Acid Biosynthesis|Leucine Biosynthesis
1. 3-Isopropylmalate:NAD+ oxidoreductase, EC 1.1.1.85
   NAD + 3-Isopropylmalate <-> H+ + NADH + 2-isopropyl-3-oxosuccinate  (cytoplasm)
   Genes: kb|g.236162.CDS.658

Pyruvate metabolism I: anaplerotic reactions, PEP
1. (S)-Malate:NADP+ oxidoreductase(oxaloacetate-decarboxylating), EC 1.1.1.38, 1.1.1.39, 1.1.1.40, 4.1.1.3
   NADP + L-Malate -> NADPH + CO2 + Pyruvate  (cytoplasm)
   Genes: kb|g.236162.CDS.29

Pyruvate metabolism I: anaplerotic reactions, PEP|Fermentations: Mixed acid|Serine-glyoxylate cycle
1. Orthophosphate:oxaloacetate carboxyl-lyase (phosphorylating), EC 4.1.1.31
   2 H+ + Phosphate + Oxaloacetate <-> H2O + Phosphoenolpyruvate + CO2  (cytoplasm)
   Genes: kb|g.236162.CDS.411

N-linked Glycosylation in Bacteria|Lactose and Galactose Uptake and Utilization|Lacto-N-Biose I and Galacto-N-Biose Metabolic Pathway|Rhamnose containing glycans|linker unit-arabinogalactan synthesis
1. UDP-N-acetyl-D-glucosamine 4-epimerase, EC 5.1.3.7
   UDP-N-acetylglucosamine <-> UDP-N-acetyl-D-galactosamine  (cytoplasm)
   Genes: kb|g.236162.CDS.522
2. UDPglucose 4-epimerase, EC 5.1.3.2
   UDP-glucose <-> UDP-galactose  (cytoplasm)
   Genes: kb|g.236162.CDS.522

Murein hydrolase regulation and cell death|tRNA modification Bacteria|pyrimidine conversions
1. Cytidine aminohydrolase, EC 3.5.4.5
   H+ + H2O + Cytidine -> NH3 + Uridine  (cytoplasm)
   Genes: kb|g.236162.CDS.182
2. Deoxycytidine aminohydrolase, EC 3.5.4.14, 3.5.4.5
   H+ + H2O + Deoxycytidine -> NH3 + Deoxyuridine  (cytoplasm)
   Genes: kb|g.236162.CDS.182

Phenylalanine and Tyrosine Branches from Chorismate
1. Prephenate hydro-lyase (decarboxylating), EC 4.2.1.51, 4.2.1.91
   H+ + Prephenate -> H2O + CO2 + Phenylpyruvate  (cytoplasm)
   Genes: kb|g.236162.CDS.789

De Novo Pyrimidine Synthesis|pyrimidine conversions
1. UMP:pyrophosphate phosphoribosyltransferase, EC 2.4.2.9
   PPi + UMP -> PRPP + Uracil  (cytoplasm)
   Genes: (kb|g.236162.CDS.30 or kb|g.236162.CDS.601) and kb|g.236162.CDS.601

Fermentations: Lactate|Acetone Butanol Ethanol Synthesis|Glycerolipid and Glycerophospholipid Metabolism in Bacteria|Fermentations: Mixed acid
1. Glycerol:NAD+ oxidoreductase, EC 1.1.1.1, 1.1.1.2, 1.1.1.21, 1.1.1.72
   NAD + Glycerol <-> H+ + NADH + D-Glyceraldehyde  (cytoplasm)
   Genes: kb|g.236162.CDS.626
2. Ethanol:NAD+ oxidoreductase, EC 1.1.1.1, 1.1.1.71
   NAD + Ethanol <-> Acetaldehyde + H+ + NADH  (cytoplasm)
   Genes: kb|g.236162.CDS.626

De Novo Purine Biosynthesis|Purine conversions
1. 1-(5'-Phosphoribosyl)-5-amino-4-(N-succinocarboxamide)-imidazole, EC 4.3.2.2
   SAICAR <-> AICAR + Fumarate  (cytoplasm)
   Genes: kb|g.236162.CDS.55
2. N6-(1,2-Dicarboxyethyl)AMP AMP-lyase, EC 4.3.2.2
   Adenylosuccinate <-> AMP + Fumarate  (cytoplasm)
   Genes: kb|g.236162.CDS.55

Proline Synthesis|YgfZ|Proline, 4-hydroxyproline uptake and utilization
1. L-Glutamate-5-semialdehyde:NADP+ 5-oxidoreductase (phosphorylationg), EC 1.2.1.41
   NADP + Phosphate + L-Glutamate5-semialdehyde -> NADPH + L-Glutamyl 5-phosphate  (cytoplasm)
   Genes: kb|g.236162.CDS.668

Pseudomonas quinolone signal PQS|Chorismate: Intermediate for synthesis of PAPA antibiotics, PABA, anthranilate, 3-hydroxyanthranilate and more.|Tryptophan synthesis
1. Chorismate pyruvate-lyase (amino-accepting), EC 4.1.3.27
   Chorismate + NH3 -> H+ + H2O + Pyruvate + Anthranilate  (cytoplasm)
   Genes: kb|g.236162.CDS.793 and kb|g.236162.CDS.455
2. Chorismate pyruvate-lyase (amino-accepting), EC 4.1.3.27
   Chorismate + L-Glutamine -> H+ + L-Glutamate + Pyruvate + Anthranilate  (cytoplasm)
   Genes: kb|g.236162.CDS.793 and kb|g.236162.CDS.455

Folate Biosynthesis|Folate Biosynthesis (Phoenix Copy)|5-FCL-like protein|One-carbon metabolism by tetrahydropterines|Serine-glyoxylate cycle
1. 5,10-Methenyltetrahydrofolate 5-hydrolase(decyclizing), EC 3.5.4.9, 6.3.4.3
   H2O + 5-10-Methenyltetrahydrofolate <-> H+ + 10-Formyltetrahydrofolate  (cytoplasm)
   Genes: kb|g.236162.CDS.170 and kb|g.236162.CDS.170

Entner-Doudoroff Pathway
1. D-Glucono-1,5-lactone lactonohydrolase, EC 3.1.1.17
   H2O + Gluconolactone -> H+ + GLCN  (cytoplasm)
   Genes: kb|g.236162.CDS.730

Ribosome biogenesis bacterial|tRNA modification Bacteria|rRNA modification Bacteria
1. Uracil hydro-lyase (adding D-ribose 5-phosphate), EC 4.2.1.70
   ribose-5-phosphate + Uracil -> H2O + Pseudouridine 5'-phosphate  (cytoplasm)
   Genes: unknown genes and kb|g.236162.CDS.464 and unknown genes

Glycine reductase, sarcosine reductase and betaine reductase
1. hydrogen peroxide reductase (thioredoxin), EC 1.11.1.-
   trdrd + H2O2 -> trdox + 2 H2O  (cytoplasm)
   Genes: kb|g.236162.CDS.550

Common Pathway For Synthesis of Aromatic Compounds (DAHP synthase to chorismate)|Chorismate Synthesis|YgfZ
1. 5-O-(1-Carboxyvinyl)-3-phosphoshikimate phosphate-lyase, EC 4.2.3.5
   5-O--1-Carboxyvinyl-3-phosphoshikimate -> H+ + Phosphate + Chorismate  (cytoplasm)
   Genes: kb|g.236162.CDS.594

Branched-Chain Amino Acid Biosynthesis|Acetoin, butanediol metabolism
1. (S)-2-Aceto-2-hydroxybutanoate pyruvate-lyase (carboxylating), EC 2.2.1.6
   2-Hydroxyethyl-ThPP + 2-Oxobutyrate <-> 2-Aceto-2-hydroxybutanoate + TPP  (cytoplasm)
   Genes: kb|g.236162.CDS.662 and kb|g.236162.CDS.661
2. 2-Acetolactate pyruvate-lyase (carboxylating), EC 2.2.1.6
   ALCTT + TPP <-> Pyruvate + 2-Hydroxyethyl-ThPP  (cytoplasm)
   Genes: kb|g.236162.CDS.662 and kb|g.236162.CDS.661

Inorganic Sulfur Assimilation|Sulfate assimilation|Cysteine Biosynthesis
1. Sulfate adenyltransferase, EC 2.7.7.4
   H2O + ATP + GTP + Sulfate <-> Phosphate + PPi + APS + GDP  (cytoplasm)
   Genes: unknown gene and kb|g.236162.CDS.11

Threonine degradation|Proline, 4-hydroxyproline uptake and utilization|Arginine and Ornithine Degradation
1. L-Ornithine ammonia-lyase(cyclizing), EC 4.3.1.12
   Ornithine -> H+ + L-Proline + NH3  (cytoplasm)
   Genes: kb|g.236162.CDS.774

Experimental tye|Heme and Siroheme Biosynthesis
1. (S)-4-Amino-5-oxopentanoate 4,5-aminomutase, EC 5.4.3.8
   5-Aminolevulinate <-> L-Glutamate1-semialdehyde  (cytoplasm)
   Genes: kb|g.236162.CDS.22

Dehydrogenase complexes|Methionine Degradation|Pyruvate metabolism II: acetyl-CoA, acetogenesis from pyruvate
1. pyruvate:thiamin diphosphate acetaldehydetransferase, EC 1.2.4.1, 2.2.1.6, 4.1.1.1
   CO2 + 2-Hydroxyethyl-ThPP -> H+ + Pyruvate + TPP  (cytoplasm)
   Genes: kb|g.236162.CDS.662 and kb|g.236162.CDS.661

Perosamine Synthesis Vibrio|Colanic acid biosynthesis
1. GDPmannose 4,6-hydro-lyase, EC 4.2.1.47
   GDP-mannose -> H2O + GDP-4-dehydro-D-rhamnose  (cytoplasm)
   Genes: kb|g.236162.CDS.42

Peptidoglycan Biosynthesis|Methicillin resistance in Staphylococci|Peptidoglycan Biosynthesis 2
1. UDP-N-acetylmuramoyl-L-alanyl-D-glutamate:meso-2,6-, EC 6.3.2.13
   ATP + UDP-N-acetylmuramoyl-L-alanyl-D-glutamate + meso-2,6-Diaminopimelate -> H+ + Phosphate + ADP + UDP-N-acetylmuramoyl-L-alanyl-D-gamma-glutamyl-meso-2-6-diaminopimelate  (cytoplasm)
   Genes: kb|g.236162.CDS.481

Staphylococcal pathogenicity islands SaPI|Purine conversions
1. Xanthosine-5'-phosphate:L-glutamine amido-ligase (AMP-forming), EC 6.3.5.2
   H2O + ATP + L-Glutamine + XMP -> H+ + L-Glutamate + PPi + AMP + GMP  (cytoplasm)
   Genes: kb|g.236162.CDS.154

Purine Utilization
1. Hypoxanthine ion-coupled transport
   H+ [extracellular] + HYXN [extracellular] <-> H+ [cytoplasm] + HYXN [cytoplasm]
   Genes: kb|g.236162.CDS.623

F0F1-type ATP synthase
1. ATP synthase (four protons for one ATP), EC 3.6.3.14
   Phosphate [cytoplasm] + ADP [cytoplasm] + 4 H+ [extracellular] <-> 3 H+ [cytoplasm] + H2O [cytoplasm] + ATP [cytoplasm]
   Genes: unknown genes and kb|g.236162.CDS.311 and unknown gene and kb|g.236162.CDS.308 and kb|g.236162.CDS.309 and kb|g.236162.CDS.310 and unknown gene and kb|g.236162.CDS.307

Fructose utilization
1. ATP:D-tagatose-6-phosphate 1-phosphotransferase, EC 2.7.1.11, 2.7.1.144, 2.7.1.145, 2.7.1.56
   ATP + D-Tagatose 6-phosphate <-> ADP + D-Tagatose 1,6-biphosphate  (cytoplasm)
   Genes: kb|g.236162.CDS.809
2. ATP:D-fructose 6-phosphotransferase, EC 2.7.1.1, 2.7.1.4
   ATP + D-Fructose <-> ADP + D-fructose-6-phosphate  (cytoplasm)
   Genes: kb|g.236162.CDS.686

Proline Synthesis|Proline, 4-hydroxyproline uptake and utilization
1. ATP:L-glutamate 5-phosphotransferase, EC 2.7.2.11
   H+ + ATP + L-Glutamate <-> ADP + L-Glutamyl 5-phosphate  (cytoplasm)
   Genes: kb|g.236162.CDS.669

De Novo Pyrimidine Synthesis|Allantoin degradation|YgfZ|Zinc regulated enzymes
1. (S)-Dihydroorotate amidohydrolase, EC 3.5.2.3
   H2O + S-Dihydroorotate <-> H+ + N-Carbamoyl-L-aspartate  (cytoplasm)
   Genes: kb|g.236162.CDS.603

Glycine and Serine Utilization|Serine Biosynthesis|Pyridoxin (Vitamin B6) Biosynthesis|Aminotransferases:Aromatic Pathway and More, A work in progress
1. 3-Phosphoserine:2-oxoglutarate aminotransferase, EC 2.6.1.52
   2-Oxoglutarate + phosphoserine <-> L-Glutamate + 3-Phosphonooxypyruvate  (cytoplasm)
   Genes: kb|g.236162.CDS.820
2. O-Phospho-4-hydroxy-L-threonine:2-oxoglutarate aminotransferase, EC 2.6.1.52
   2-Oxoglutarate + 4-(Phosphonooxy)-threonine <-> L-Glutamate + 2-Oxo-3-hydroxy-4-phosphobutanoate  (cytoplasm)
   Genes: kb|g.236162.CDS.820

Deoxyribose and Deoxynucleoside Catabolism|Adenosyl nucleosidases|Purine conversions|pyrimidine conversions
1. Nicotinate D-ribonucleoside:orthophosphate ribosyltransferase, EC 2.4.2.1
   Phosphate + Nicotinate D-ribonucleoside <-> Ribose 1-phosphate + Niacin  (cytoplasm)
   Genes: kb|g.236162.CDS.187
2. N-Ribosylnicotinamide:orthophosphate ribosyltransferase, EC 2.4.2.1
   Phosphate + N-Ribosylnicotinamide <-> Ribose 1-phosphate + Nicotinamide  (cytoplasm)
   Genes: kb|g.236162.CDS.187

Deoxyribose and Deoxynucleoside Catabolism|pyrimidine conversions
1. Thymidine:orthophosphate deoxyribosyltransferase, EC 2.4.2.4
   H+ + Phosphate + Thymidine <-> deoxyribose-1-phosphate + Thymine  (cytoplasm)
   Genes: kb|g.236162.CDS.183

Folate Biosynthesis|Folate Biosynthesis (Phoenix Copy)|Methanopterin biosynthesis2|Pterin metabolism 3
1. 2-Amino-4-hydroxy-6-(D-erythro-1,2,3-trihydroxypropyl)-7,8-, EC 4.1.2.25
   Dihydroneopterin <-> 6-hydroxymethyl dihydropterin + Glycolaldehyde  (cytoplasm)
   Genes: kb|g.236162.CDS.95

ECF class transporters|Biotin biosynthesis
1. Biotin ABC transporter
   H2O [cytoplasm] + ATP [cytoplasm] + BIOT [extracellular] -> H+ [cytoplasm] + Phosphate [cytoplasm] + ADP [cytoplasm] + BIOT [cytoplasm]
   Genes: kb|g.236162.CDS.128

Glycine and Serine Utilization|Serine Biosynthesis|Glycine cleavage system|Serine-glyoxylate cycle|Glycine Biosynthesis|Folate Biosynthesis|Flavohaemoglobin|Photorespiration (oxidative C2 cycle)|Folate Biosynthesis (Phoenix Copy)|5-FCL-like protein
1. 5,10-Methylenetetrahydrofolate:glycine hydroxymethyltransferase, EC 2.1.2.1
   Glycine + H2O + 5-10-Methylenetetrahydrofolate <-> Tetrahydrofolate + L-Serine  (cytoplasm)
   Genes: kb|g.236162.CDS.318 or kb|g.236162.CDS.270

One-carbon metabolism by tetrahydropterines|Serine-glyoxylate cycle
1. 5,10-methylenetetrahydrofolate:NADP+ oxidoreductase, EC 1.5.1.5
   NADP + 5-10-Methylenetetrahydrofolate <-> NADPH + 5-10-Methenyltetrahydrofolate  (cytoplasm)
   Genes: kb|g.236162.CDS.170 and kb|g.236162.CDS.170

Fatty Acid Biosynthesis FASII|Na+ translocating decarboxylases and related biotin-dependent enzymes
1. Acetyl-CoA:carbon-dioxide ligase (ADP-forming), EC 6.4.1.2
   Acetyl-CoA + Carboxybiotin-carboxyl-carrier protein -> Holo-[carboxylase] + Malonyl-CoA  (cytoplasm)
   Genes: kb|g.236162.CDS.191 and kb|g.236162.CDS.191

Protection from Reactive Oxygen Species|Photorespiration (oxidative C2 cycle)|Oxidative stress
1. hydrogen-peroxide:hydrogen-peroxide oxidoreductase, EC 1.11.1.6
   2 H2O2 -> 2 H2O + O2  (cytoplasm)
   Genes: kb|g.236162.CDS.816

Nonmevalonate Branch of Isoprenoid Biosynthesis|Isoprenoid Biosynthesis
1. MECDPDH
   H+ + NADH + 2-C-methyl-D-erythritol2-4-cyclodiphosphate -> NAD + H2O + 1-Hydroxy-2-methyl-2-butenyl 4-diphosphate  (cytoplasm)
   Genes: kb|g.236162.CDS.637

Glyoxylate bypass|Glyoxylate Synthesis
1. Citrate oxaloacetate-lyase ((pro-3S)-CH2COO- -> acetyl-CoA), EC 2.3.3.1, 2.3.3.3, 4.1.3.7
   H+ + CoA + Citrate -> Acetyl-CoA + H2O + Oxaloacetate  (cytoplasm)
   Genes: kb|g.236162.CDS.376

Folate Biosynthesis|Folate Biosynthesis (Phoenix Copy)|YgfZ|Methanopterin biosynthesis2|Pterin metabolism 3
1. ATP:2-amino-4-hydroxy-6-hydroxymethyl-7,8-dihydropteridine, EC 2.7.6.3
   ATP + 6-hydroxymethyl dihydropterin <-> AMP + 2-Amino-4-hydroxy-6-hydroxymethyl-7-8-dihydropteridinediphosphate  (cytoplasm)
   Genes: kb|g.236162.CDS.96

Dehydrogenase complexes|TCA Cycle|Serine-glyoxylate cycle
1. Succinate:CoA ligase (ADP-forming), EC 6.2.1.4, 6.2.1.5
   CoA + ATP + Succinate <-> Phosphate + ADP + Succinyl-CoA  (cytoplasm)
   Genes: kb|g.236162.CDS.165 and kb|g.236162.CDS.166

Pentose phosphate pathway|YgfZ|De Novo Purine Biosynthesis
1. ATP:D-ribose-5-phosphate pyrophosphotransferase, EC 2.7.6.1
   ATP + ribose-5-phosphate <-> AMP + PRPP  (cytoplasm)
   Genes: kb|g.236162.CDS.407

Lipid A-Ara4N pathway ( Polymyxin resistance )|Streptococcal Hyaluronic Acid Capsule|Sucrose Metabolism|Teichuronic acid biosynthesis
1. UDPglucose:NAD+ oxidoreductase, EC 1.1.1.22
   2 NAD + H2O + UDP-glucose <-> 3 H+ + 2 NADH + UDPglucuronate  (cytoplasm)
   Genes: kb|g.236162.CDS.514 or kb|g.236162.CDS.695 or kb|g.236162.CDS.195

Menaquinone and Phylloquinone Biosynthesis|Muconate lactonizing enzyme family
1. O-succinylbenzoate-CoA synthase, EC 4.2.1.-, 4.2.1.113
   H2O + Succinylbenzoate -> SHCHC  (cytoplasm)
   Genes: kb|g.236162.CDS.125

Cyanate hydrolysis|Zinc regulated enzymes|CO2 uptake, carboxysome|Carboxysome|Bacterial cyanide production and tolerance mechanisms
1. Carbonic acid hydro-lyase, EC 4.2.1.1
   H+ + H2CO3 <-> H2O + CO2  (cytoplasm)
   Genes: kb|g.236162.CDS.786

De Novo Pyrimidine Synthesis|Macromolecular synthesis operon
1. Carbon-dioxide:L-glutamine amido-ligase (ADP-forming,, EC 6.3.5.5
   H2O + 2 ATP + H2CO3 + L-Glutamine -> H+ + Phosphate + 2 ADP + L-Glutamate + Carbamoylphosphate  (cytoplasm)
   Genes: kb|g.236162.CDS.604 and kb|g.236162.CDS.605

Inorganic Sulfur Assimilation|Biogenesis of cytochrome c oxidases
1. Ferredoxin:NADP+ oxidoreductase, EC 1.18.1.2
   H+ + NADP + Reducedferredoxin <-> NADPH + Oxidizedferredoxin  (cytoplasm)
   Genes: kb|g.236162.CDS.15

cAMP signaling in bacteria|Stringent Response, (p)ppGpp metabolism|Purine conversions
1. AMP:pyrophosphate phosphoribosyltransferase, EC 2.4.2.7, 2.4.2.8
   PPi + AMP -> PRPP + Adenine  (cytoplasm)
   Genes: kb|g.236162.CDS.628

Folate Biosynthesis|Folate Biosynthesis (Phoenix Copy)|Chorismate: Intermediate for synthesis of PAPA antibiotics, PABA, anthranilate, 3-hydroxyanthranilate and more.|Tryptophan synthesis
1. chorismate:L-glutamine aminotransferase, EC 2.6.1.85
   Chorismate + L-Glutamine <-> L-Glutamate + ADC  (cytoplasm)
   Genes: kb|g.236162.CDS.793 or kb|g.236162.CDS.793

Histidine Biosynthesis|Purine conversions
1. IMP:L-aspartate ligase (GDP-forming), EC 6.3.4.4
   L-Aspartate + GTP + IMP -> 2 H+ + Phosphate + GDP + Adenylosuccinate  (cytoplasm)
   Genes: kb|g.236162.CDS.53

Methionine Biosynthesis|Methionine Degradation
1. S-Adenosyl-L-homocysteine hydrolase, EC 3.3.1.1
   H2O + S-Adenosyl-homocysteine <-> Homocysteine + Adenosine  (cytoplasm)
   Genes: kb|g.236162.CDS.229

Lysine Biosynthesis DAP Pathway|Threonine and Homoserine Biosynthesis
1. ATP:L-aspartate 4-phosphotransferase, EC 2.7.2.4
   H+ + ATP + L-Aspartate <-> ADP + 4-Phospho-L-aspartate  (cytoplasm)
   Genes: kb|g.236162.CDS.38
2. L-Aspartate-4-semialdehyde:NADP+ oxidoreductase (phosphorylating), EC 1.2.1.11
   NADP + Phosphate + L-Aspartate4-semialdehyde -> NADPH + 4-Phospho-L-aspartate  (cytoplasm)
   Genes: kb|g.236162.CDS.39 or kb|g.236162.CDS.40

Glycolysis and Gluconeogenesis, including Archaeal enzymes|Threonine and Homoserine Biosynthesis|Entner-Doudoroff Pathway
1. 2-Phospho-D-glycerate 2,3-phosphomutase, EC 5.4.2.1, 5.4.2.4
   2-Phospho-D-glycerate <-> 3-Phosphoglycerate  (cytoplasm)
   Genes: kb|g.236162.CDS.778

Deoxyribose and Deoxynucleoside Catabolism
1. 2-Deoxy-D-ribose-5-phosphate acetaldehyde-lyase, EC 4.1.2.4
   deoxyribose-5-phosphate <-> Acetaldehyde + Glyceraldehyde3-phosphate  (cytoplasm)
   Genes: kb|g.236162.CDS.185

De Novo Purine Biosynthesis|Glutathione-regulated potassium-efflux system and associated functions
1. 10-Formyltetrahydrofolate:5'-phosphoribosylglycinamide, EC 2.1.2.2
   10-Formyltetrahydrofolate + GAR <-> H+ + Tetrahydrofolate + N-Formyl-GAR  (cytoplasm)
   Genes: kb|g.236162.CDS.168

Folate transporters|5-FCL-like protein|One-carbon metabolism by tetrahydropterines
1. 10-Formyltetrahydrofolate amidohydrolase, EC 3.5.1.10
   H2O + 10-Formyltetrahydrofolate -> H+ + Formate + Tetrahydrofolate  (cytoplasm)
   Genes: kb|g.236162.CDS.388

Glycolysis and Gluconeogenesis, including Archaeal enzymes|Pyruvate metabolism I: anaplerotic reactions, PEP|Glycolysis and Gluconeogenesis
1. ATP:pyruvate,orthophosphate phosphotransferase, EC 2.7.9.1
   H+ + ATP + Phosphate + Pyruvate <-> Phosphoenolpyruvate + PPi + AMP  (cytoplasm)
   Genes: kb|g.236162.CDS.289 or kb|g.236162.CDS.756

Maltose and Maltodextrin Utilization
1. alpha-D-Glucoside glucohydrolase, EC 3.2.1.20
   H2O + Maltose -> 2 D-Glucose  (cytoplasm)
   Genes: kb|g.236162.CDS.266

Thioredoxin-disulfide reductase|Glycine reductase, sarcosine reductase and betaine reductase|pyrimidine conversions|Wyeosine-MimG Biosynthesis
1. TRDR, EC 1.6.4.5, 1.8.1.9
   H+ + trdox + NADPH <-> trdrd + NADP  (cytoplasm)
   Genes: kb|g.236162.CDS.551

Polyamine Metabolism|Putrescine utilization pathways
1. 4-aminobutanal:NAD+ 1-oxidoreductase, EC 1.2.1.19, 1.2.1.3
   NAD + H2O + 4-Aminobutanal -> 2 H+ + NADH + GABA  (cytoplasm)
   Genes: kb|g.236162.CDS.642 or kb|g.236162.CDS.34

Peptide methionine sulfoxide reductase
1. L-methionine:oxidized-thioredoxin S-oxidoreductase, EC 1.8.4.13, 1.8.4.14
   trdox + L-Methionine + H2O <-> trdrd + L-Methionine S-oxide  (cytoplasm)
   Genes: kb|g.236162.CDS.241

Pseudomonas quinolone signal PQS|NAD and NADP cofactor biosynthesis global|Tryptophan catabolism
1. 3-Hydroxy-L-kynurenine hydrolase, EC 3.7.1.3
   H2O + 3-Hydroxy-L-kynurenine -> H+ + L-Alanine + 3-Hydroxyanthranilate  (cytoplasm)
   Genes: kb|g.236162.CDS.26

Folate Biosynthesis|Folate Biosynthesis (Phoenix Copy)|Folate transporters|5-FCL-like protein|One-carbon metabolism by tetrahydropterines|Serine-glyoxylate cycle
1. 5-Formyltetrahydrofolate cyclo-ligase (ADP-forming), EC 6.3.3.2
   ATP + 5-Formyltetrahydrofolate -> Phosphate + ADP + 5-10-Methenyltetrahydrofolate  (cytoplasm)
   Genes: kb|g.236162.CDS.395

NAD and NADP cofactor biosynthesis global|NAD regulation
1. Nicotinate-nucleotide:pyrophosphate phosphoribosyltransferase, EC 2.4.2.19
   PPi + CO2 + Nicotinate ribonucleotide -> 2 H+ + PRPP + Quinolinate  (cytoplasm)
   Genes: kb|g.236162.CDS.99

Arginine Deiminase Pathway|Arginine Biosynthesis extended|Arginine Biosynthesis|Arginine and Ornithine Degradation
1. Carbamoyl-phosphate:L-ornithine carbamoyltransferase, EC 2.1.3.3
   Carbamoylphosphate + Ornithine -> 2 H+ + Phosphate + Citrulline  (cytoplasm)
   Genes: kb|g.236162.CDS.356

Fatty Acid Biosynthesis FASII
1. biotin-carboxyl-carrier-protein:carbon-dioxide ligase (ADP-forming), EC 6.3.4.14
   ATP + H2CO3 + Holo-[carboxylase] <-> H+ + Phosphate + ADP + Carboxybiotin-carboxyl-carrier protein  (cytoplasm)
   Genes: kb|g.236162.CDS.188 and kb|g.236162.CDS.188 and unknown genes

Alginate metabolism|Mannose Metabolism|Perosamine Synthesis Vibrio
1. D-Mannose 6-phosphate 1,6-phosphomutase, EC 5.4.2.8
   D-mannose-6-phosphate <-> D-Mannose1-phosphate  (cytoplasm)
   Genes: kb|g.236162.CDS.228 or kb|g.236162.CDS.186

Glycine and Serine Utilization|Serine Biosynthesis
1. L-O-Phosphoserine phosphohydrolase, EC 3.1.3.3
   H2O + phosphoserine -> H+ + Phosphate + L-Serine  (cytoplasm)
   Genes: kb|g.236162.CDS.115 or kb|g.236162.CDS.620

HPr catabolite repression system
1. Pyrophosphate phosphohydrolase, EC 3.6.1.1
   H2O + PPi -> 2 H+ + 2 Phosphate  (cytoplasm)
   Genes: kb|g.236162.CDS.271

Dehydrogenase complexes|Acetoin, butanediol metabolism
1. Acetoin dehydrogenase, EC 2.3.1.190
   CoA + NAD + ACTN <-> Acetaldehyde + H+ + Acetyl-CoA + NADH  (cytoplasm)
   Genes: unknown genes and kb|g.236162.CDS.287 and kb|g.236162.CDS.286

Pseudomonas quinolone signal PQS|NAD and NADP cofactor biosynthesis global
1. L-tryptophan:oxygen 2,3-oxidoreductase (decyclizing), EC 1.13.11.11, 1.13.11.52
   O2 + L-Tryptophan -> N-Formylkynurenine  (cytoplasm)
   Genes: kb|g.236162.CDS.25